Transport, extracellular in Streptococcus pneumoniae GA13430
Subsystem of AGORA2 Streptococcus pneumoniae GA13430, a genome-scale metabolic model of Streptococcus pneumoniae GA13430, version 2.01. It holds 139 reactions and 119 genes.

- 4-Aminobenzoate [extracellular space] + H+ [extracellular space] → 4-Aminobenzoate [cytosol] + H+ [cytosol]. 4-aminobenzoic acid transport via proton symport, no gene assigned.
- Acetaldehyde [extracellular space] ⇌ Acetaldehyde [cytosol]. Acetaldehyde Reversible Transport, no gene assigned.
- N-acetyl-D-glucosamine [extracellular space] + H+ [extracellular space] → N-acetyl-D-glucosamine [cytosol] + H+ [cytosol]. N-acetylglucosamine transport via proton symport irreversible, no gene assigned.
- N-acetyl-D-glucosamine [extracellular space] + Phosphoenolpyruvate [cytosol] → N-acetyl-D-glucosamine 6-phosphate(2-) [cytosol] + Pyruvate [cytosol]. N-Acetyl-D-glucosamine transport via PEP:Pyr PTS (EC 2.7.1.69), encoded by CN23_RS10870 and CN23_RS10870 and unknown gene and CN23_RS08410.
- N-acetylneuraminate [extracellular space] + ATP [cytosol] + H2O [cytosol] → N-acetylneuraminate [cytosol] + ADP [cytosol] + H+ [cytosol] + phosphate [cytosol]. N-acetylneuraminic acid uptake via ABC transporter, no gene assigned.
- Acetate [extracellular space] ⇌ Acetate [cytosol]. acetate transporter, no gene assigned.
- Adenine [extracellular space] + H+ [extracellular space] → Adenine [cytosol] + H+ [cytosol]. adenine transport in via proton symport, no gene assigned.
- L-alanyl-L-aspartate [extracellular space] + ATP [cytosol] + H2O [cytosol] → ADP [cytosol] + L-alanyl-L-aspartate [cytosol] + H+ [cytosol] + phosphate [cytosol]. L-alanyl-L-aspartate transport via ABC system, encoded by CN23_RS11950 or CN23_RS11960 or CN23_RS11955 or (CN23_RS04790 or CN23_RS10155 or CN23_RS11970 or CN23_RS14630 or CN23_RS06935).
- L-alanyl-L-glutamine [extracellular space] + ATP [cytosol] + H2O [cytosol] → ADP [cytosol] + L-alanyl-L-glutamine [cytosol] + H+ [cytosol] + phosphate [cytosol]. L-alanyl-L-glutamine transport via ABC system, encoded by CN23_RS11950 or CN23_RS11960 or CN23_RS11955 or (CN23_RS06935 or CN23_RS11970 or CN23_RS14630 or CN23_RS10155 or CN23_RS04790).
- L-alanyl-L-glutamate [extracellular space] + ATP [cytosol] + H2O [cytosol] → ADP [cytosol] + L-alanyl-L-glutamate [cytosol] + H+ [cytosol] + phosphate [cytosol]. L-alanyl-L-glutamate transport via ABC system, encoded by CN23_RS11950 or CN23_RS11960 or CN23_RS11955 or (CN23_RS04790 or CN23_RS10155 or CN23_RS11970 or CN23_RS14630 or CN23_RS06935).
- L-alanylglycine [extracellular space] + ATP [cytosol] + H2O [cytosol] → ADP [cytosol] + L-alanylglycine [cytosol] + H+ [cytosol] + phosphate [cytosol]. L-alanylglycine transport via ABC system, encoded by CN23_RS11950 or CN23_RS11960 or CN23_RS11955 or (CN23_RS10155 or CN23_RS06935 or CN23_RS14630 or CN23_RS11970 or CN23_RS04790).
- L-alanyl-L-histidine [extracellular space] + ATP [cytosol] + H2O [cytosol] → ADP [cytosol] + L-alanyl-L-histidine [cytosol] + H+ [cytosol] + phosphate [cytosol]. L-alanyl-L-histidine transport via ABC system, encoded by CN23_RS11950 or CN23_RS11960 or CN23_RS11955 or (CN23_RS04790 or CN23_RS11970 or CN23_RS14630 or CN23_RS06935 or CN23_RS10155).
- L-alanyl-L-leucine [extracellular space] + ATP [cytosol] + H2O [cytosol] → ADP [cytosol] + L-alanyl-L-leucine [cytosol] + H+ [cytosol] + phosphate [cytosol]. L-alanyl-L-leucine transport via ABC system, encoded by CN23_RS11950 or CN23_RS11960 or CN23_RS11955 or (CN23_RS06935 or CN23_RS14630 or CN23_RS11970 or CN23_RS10155 or CN23_RS04790).
- L-alanyl-L-threonine [extracellular space] + ATP [cytosol] + H2O [cytosol] → ADP [cytosol] + L-alanyl-L-threonine [cytosol] + H+ [cytosol] + phosphate [cytosol]. L-alanyl-L-threonine transport via ABC system, encoded by CN23_RS11950 or CN23_RS11960 or CN23_RS11955 or (CN23_RS04790 or CN23_RS06935 or CN23_RS11970 or CN23_RS14630 or CN23_RS10155).
- L-alanine [extracellular space] + H+ [extracellular space] ⇌ L-alanine [cytosol] + H+ [cytosol]. L-Alanine Reversible Transport via Proton Symport, no gene assigned.
- Arbutin [extracellular space] + Phosphoenolpyruvate [cytosol] → Arbutin 6-phosphate [cytosol] + Pyruvate [cytosol]. arbutin transport via PEP:Pyr PTS, encoded by CN23_RS05650 and CN23_RS05650 and CN23_RS05650 and CN23_RS08410 and unknown gene.
- L-arabinose [extracellular space] + ATP [cytosol] + H2O [cytosol] → ADP [cytosol] + L-arabinose [cytosol] + H+ [cytosol] + phosphate [cytosol]. L-arabinose transport via ABC system (EC 3.6.3.17), encoded by (CN23_RS12000 and (CN23_RS11480 or CN23_RS11990) and (CN23_RS03660 or CN23_RS11995)) or CN23_RS10430.
- L-arginine [extracellular space] + ATP [cytosol] + H2O [cytosol] → ADP [cytosol] + L-arginine [cytosol] + H+ [cytosol] + phosphate [cytosol]. L-arginine transport via ABC system (EC 3.6.3.21), encoded by 760770.3.413_30.peg or 760770.3.742_30.peg.
- L-arginine [extracellular space] + Ornithine [cytosol] ⇌ L-arginine [cytosol] + Ornithine [extracellular space]. Y+Lat2 Utilized Transport, encoded by 760770.3.2102.peg.
- L-arginine [extracellular space] + H+ [extracellular space] → L-arginine [cytosol] + H+ [cytosol]. L arginine transport in via proton symport, no gene assigned.
- L-asparagine [extracellular space] + H+ [extracellular space] ⇌ L-asparagine [cytosol] + H+ [cytosol]. L-asparagine reversible transport via proton symport, no gene assigned.
- L-aspartate [extracellular space] + H+ [extracellular space] ⇌ L-aspartate [cytosol] + H+ [cytosol]. L-aspartate reversible transport via proton symport, no gene assigned.
- calcium(2+) [extracellular space] + H+ [cytosol] → calcium(2+) [cytosol] + H+ [extracellular space]. Calcium transport via proton antiport, irreversible, no gene assigned.
- ATP [cytosol] + Cadmium [cytosol] + H2O [cytosol] → ADP [cytosol] + Cadmium [extracellular space] + H+ [cytosol] + phosphate [cytosol]. cadmium transport out via ABC system (EC 3.6.3.3, 3.6.3.46), encoded by CN23_RS13300 or CN23_RS06275.
- Cadmium [cytosol] + H+ [extracellular space] + potassium [extracellular space] ⇌ Cadmium [extracellular space] + H+ [cytosol] + potassium [cytosol]. cadmium transport out via antiport, reversible, encoded by CN23_RS11795.
- potassium [extracellular space] ⇌ potassium [cytosol]. potassium transport via uniport reversible (facilitated diffusion), no gene assigned.
- H+ [extracellular space] + potassium [cytosol] → H+ [cytosol] + potassium [extracellular space]. potassium proton antiporter irreversible, encoded by (CN23_RS05250 or CN23_RS03600) or (CN23_RS03605 or CN23_RS05255).
- H+ [extracellular space] + potassium [extracellular space] + Zinc [cytosol] ⇌ H+ [cytosol] + potassium [cytosol] + Zinc [extracellular space]. Zinc transport out via antiport, encoded by CN23_RS11795.
- ATP [cytosol] + H2O [cytosol] + Zinc [extracellular space] → ADP [cytosol] + H+ [cytosol] + phosphate [cytosol] + Zinc [cytosol]. zinc transport via ABC system (EC 3.6.3.5), encoded by CN23_RS13665 and unknown gene and CN23_RS13670.
- cellobiose [extracellular space] + Phosphoenolpyruvate [cytosol] → 6-Phospho-beta-D-glucosyl-(1,4)-D-glucose [cytosol] + Pyruvate [cytosol]. cellobiose transport via PEPPyr PTS, encoded by ((CN23_RS12820 or CN23_RS04330 or CN23_RS11545) and (CN23_RS12810 or CN23_RS04340 or CN23_RS11560 or CN23_RS11540)) or (CN23_RS04335 or CN23_RS12815 or CN23_RS11550).
- ATP [cytosol] + L-cysteinylglycine [extracellular space] + H2O [cytosol] → ADP [cytosol] + L-cysteinylglycine [cytosol] + H+ [cytosol] + phosphate [cytosol]. L-cysteinylglycine transport via ABC system, encoded by CN23_RS11950 or CN23_RS11960 or CN23_RS11955 or (CN23_RS11970 or CN23_RS14630 or CN23_RS06935 or CN23_RS10155 or CN23_RS04790).
- CO2 [extracellular space] ⇌ CO2 [cytosol]. CO2 Transporter via Diffusion, no gene assigned.
- Co2+ [cytosol] ⇌ Co2+ [extracellular space]. cobalt transport in/out via permease (no H+), encoded by CN23_RS11225 or CN23_RS04035.
- ATP [cytosol] + L-cysteine [extracellular space] + H2O [cytosol] → ADP [cytosol] + L-cysteine [cytosol] + H+ [cytosol] + phosphate [cytosol]. L-cysteine transport via ABC system (EC 3.6.3.21), encoded by 760770.3.140_19.peg or 760770.3.549_19.peg.
- meso-2,6-Diaminoheptanedioate [extracellular space] + ATP [cytosol] + H2O [cytosol] → meso-2,6-Diaminoheptanedioate [cytosol] + ADP [cytosol] + H+ [cytosol] + phosphate [cytosol]. M-diaminopimelic acid ABC transport, no gene assigned.
- ATP [cytosol] + Gemcitabine [extracellular space] + H2O [cytosol] → ADP [cytosol] + Gemcitabine [cytosol] + H+ [cytosol] + phosphate [cytosol]. Gemcitabine (2,2-difluorodeoxycytidine) Purine nucleoside ABC transporter, encoded by 760770.3.766_23.peg or 760770.3.767_24.peg or 760770.3.768_25.peg.
- 2,2-Difluorodeoxyuridine [cytosol] → 2,2-Difluorodeoxyuridine [extracellular space]. 2,2-Difluorodeoxyuridine export, encoded by 760770.3.766_23.peg or 760770.3.767_24.peg or 760770.3.768_25.peg.
- Ethanol [extracellular space] + H+ [extracellular space] ⇌ Ethanol [cytosol] + H+ [cytosol]. ethanol reversible transport via proton symport, no gene assigned.
- ATP [cytosol] + Fe2+ [extracellular space] + H2O [cytosol] → ADP [cytosol] + Fe2+ [cytosol] + H+ [cytosol] + phosphate [cytosol]. iron (II) transport via ABC system, no gene assigned.
- ATP [cytosol] + Fe3+ [extracellular space] + H2O [cytosol] → ADP [cytosol] + Fe3+ [cytosol] + H+ [cytosol] + phosphate [cytosol]. iron (III) transport via ABC system (EC 3.6.3.30), no gene assigned.
- ATP [cytosol] + Folate [cytosol] + H2O [cytosol] → ADP [cytosol] + Folate [extracellular space] + H+ [cytosol] + phosphate [cytosol]. Folate Transport by ABCa11, encoded by 760770.3.2172_27.peg.
- Formate [extracellular space] ⇌ Formate [cytosol]. formate transport via diffusion, no gene assigned.
- D-Fructose [extracellular space] + Phosphoenolpyruvate [cytosol] → D-Fructose 1-phosphate [cytosol] + Pyruvate [cytosol]. D-fructose transport via PEP:Pyr PTS, encoded by CN23_RS07050 and CN23_RS07050 and CN23_RS07050 and CN23_RS08410 and unknown gene.
- D-Fructose [extracellular space] ⇌ D-Fructose [cytosol]. Transport of D-Fructose via Uniport, no gene assigned.
- galactitol [extracellular space] + Phosphoenolpyruvate [cytosol] → Galactitol 1-phosphate [cytosol] + Pyruvate [cytosol]. Galactitol transport via PEP:Pyr PTS, encoded by unknown genes and CN23_RS08410 and unknown gene.
- ATP [cytosol] + D-Galactose [extracellular space] + H2O [cytosol] → ADP [cytosol] + D-Galactose [cytosol] + H+ [cytosol] + phosphate [cytosol]. D-galactose transport via ABC system (EC 3.6.3.17), no gene assigned.
- D-Glucosamine [extracellular space] + Phosphoenolpyruvate [cytosol] → D-Glucosamine 6-phosphate [cytosol] + Pyruvate [cytosol]. D-glucosamine transport via PEP:Pyr PTS, encoded by unknown gene and CN23_RS08410.
- glycolaldehyde [extracellular space] ⇌ glycolaldehyde [cytosol]. Glycoaldehydye reversible transport, no gene assigned.
- D-glucuronate [extracellular space] + H+ [extracellular space] ⇌ D-glucuronate [cytosol] + H+ [cytosol]. glucuronate transport in via proton symport, no gene assigned.
- ATP [cytosol] + D-glucose [extracellular space] + H2O [cytosol] → ADP [cytosol] + D-glucose [cytosol] + H+ [cytosol] + phosphate [cytosol]. D-glucose transport via ABC system (EC 3.6.3.17), encoded by (CN23_RS12000 and (CN23_RS03660 or CN23_RS11995) and (CN23_RS11990 or CN23_RS11480)) or CN23_RS10430.
- D-glucose [extracellular space] + Phosphoenolpyruvate [cytosol] → D-Glucose 6-phosphate [cytosol] + Pyruvate [cytosol]. D-glucose transport via PEP:Pyr PTS, encoded by unknown genes and CN23_RS08410 and unknown gene) or (CN23_RS06460 and CN23_RS06460).
- L-glutamate [extracellular space] + H+ [extracellular space] ⇌ L-glutamate [cytosol] + H+ [cytosol]. L-glutamate transport via proton symport, reversible, no gene assigned.
- ATP [cytosol] + Glycyl-L-asparagine [extracellular space] + H2O [cytosol] → ADP [cytosol] + Glycyl-L-asparagine [cytosol] + H+ [cytosol] + phosphate [cytosol]. Glycyl-L-asparagine transport via ABC system, encoded by CN23_RS11950 or CN23_RS11960 or CN23_RS11955 or (CN23_RS04790 or CN23_RS06935 or CN23_RS14630 or CN23_RS11970 or CN23_RS10155).
- ATP [cytosol] + Glycyl-L-aspartate [extracellular space] + H2O [cytosol] → ADP [cytosol] + Glycyl-L-aspartate [cytosol] + H+ [cytosol] + phosphate [cytosol]. Glycyl-L-aspartate transport via ABC system, encoded by CN23_RS11950 or CN23_RS11960 or CN23_RS11955 or (CN23_RS11970 or CN23_RS14630 or CN23_RS06935 or CN23_RS10155 or CN23_RS04790).
- ATP [cytosol] + glycine betaine [extracellular space] + H2O [cytosol] → ADP [cytosol] + glycine betaine [cytosol] + H+ [cytosol] + phosphate [cytosol]. Glycine betaine transport via ABC system, encoded by CN23_RS11815 or CN23_RS11810.
- ATP [cytosol] + Gly-Cys [extracellular space] + H2O [cytosol] → ADP [cytosol] + Gly-Cys [cytosol] + H+ [cytosol] + phosphate [cytosol]. Gly-Cys ABC transporter, encoded by CN23_RS11950 or CN23_RS11960 or CN23_RS11955 or (CN23_RS10155 or CN23_RS06935 or CN23_RS11970 or CN23_RS14630 or CN23_RS04790).
- Glycerol [cytosol] ⇌ Glycerol [extracellular space]. Glycerol Transport via Channel, encoded by CN23_RS13720.
- ATP [cytosol] + Glycyl-L-glutamine [extracellular space] + H2O [cytosol] → ADP [cytosol] + Glycyl-L-glutamine [cytosol] + H+ [cytosol] + phosphate [cytosol]. Glycyl-L-glutamine transport via ABC system, encoded by CN23_RS11950 or CN23_RS11960 or CN23_RS11955 or (CN23_RS11970 or CN23_RS14630 or CN23_RS06935 or CN23_RS10155 or CN23_RS04790).
- ATP [cytosol] + Glycyl-L-glutamate [extracellular space] + H2O [cytosol] → ADP [cytosol] + Glycyl-L-glutamate [cytosol] + H+ [cytosol] + phosphate [cytosol]. Glycyl-L-glutamate transport via ABC system, encoded by CN23_RS11950 or CN23_RS11960 or CN23_RS11955 or (CN23_RS06935 or CN23_RS14630 or CN23_RS11970 or CN23_RS10155 or CN23_RS04790).
- Glycylleucine [extracellular space] + H+ [extracellular space] → Glycylleucine [cytosol] + H+ [cytosol]. Transport of Glycylleucine by the Apical Pept1 Amino Acid Transporters, encoded by CN23_RS11950 or CN23_RS11960 or CN23_RS11955 or (CN23_RS04790 or CN23_RS06935 or CN23_RS11970 or CN23_RS14630 or CN23_RS10155).
- ATP [cytosol] + Glycyl-L-methionine [extracellular space] + H2O [cytosol] → ADP [cytosol] + Glycyl-L-methionine [cytosol] + H+ [cytosol] + phosphate [cytosol]. Glycyl-L-methionine transport via ABC system, encoded by CN23_RS11950 or CN23_RS11960 or CN23_RS11955 or (CN23_RS10155 or CN23_RS11970 or CN23_RS14630 or CN23_RS06935 or CN23_RS04790).
- ATP [cytosol] + Glycylphenylalanine [extracellular space] + H2O [cytosol] → ADP [cytosol] + Glycylphenylalanine [cytosol] + H+ [cytosol] + phosphate [cytosol]. Glycyl-L-phenylalanine transport via ABC system, encoded by CN23_RS11950 or CN23_RS11960 or CN23_RS11955 or (CN23_RS04790 or CN23_RS10155 or CN23_RS11970 or CN23_RS14630 or CN23_RS06935).
- ATP [cytosol] + Glycylproline [extracellular space] + H2O [cytosol] → ADP [cytosol] + Glycylproline [cytosol] + H+ [cytosol] + phosphate [cytosol]. Glycyl-L-proline transport via ABC system, encoded by CN23_RS11950 or CN23_RS11960 or CN23_RS11955 or (CN23_RS04790 or CN23_RS14630 or CN23_RS11970 or CN23_RS06935 or CN23_RS10155).
- ATP [cytosol] + Glycyl-L-tyrosine [extracellular space] + H2O [cytosol] → ADP [cytosol] + Glycyl-L-tyrosine [cytosol] + H+ [cytosol] + phosphate [cytosol]. Glycyl-L-tyrosine transport via ABC system, encoded by CN23_RS11950 or CN23_RS11960 or CN23_RS11955 or (CN23_RS10155 or CN23_RS06935 or CN23_RS14630 or CN23_RS11970 or CN23_RS04790).
- H2O [extracellular space] ⇌ H2O [cytosol]. H2O Transport via Diffusion, no gene assigned.
- ATP [cytosol] + H2O [cytosol] + Protoheme [extracellular space] → ADP [cytosol] + H+ [cytosol] + Protoheme [cytosol] + phosphate [cytosol]. Heme transport via ABC system (EC 3.6.3.41), no gene assigned.
- ATP [cytosol] + H2O [cytosol] + Hg2+ [cytosol] → ADP [cytosol] + H+ [cytosol] + Hg2+ [extracellular space] + phosphate [cytosol]. Mercury (Hg+2) ABC transporter, encoded by CN23_RS06275 or CN23_RS13300.
- H+ [extracellular space] + L-histidine [extracellular space] ⇌ H+ [cytosol] + L-histidine [cytosol]. L-histidine reversible transport via proton symport, no gene assigned.
- 4-Amino-5-hydroxymethyl-2-methylpyrimidine [extracellular space] + ATP [cytosol] + H2O [cytosol] → 4-Amino-5-hydroxymethyl-2-methylpyrimidine [cytosol] + ADP [cytosol] + H+ [cytosol] + phosphate [cytosol]. Hydroxymethylpyrimidine transport via ABC, encoded by 760770.3.635_26.peg or 760770.3.636_29.peg or 760770.3.637_28.peg.
- ATP [cytosol] + H2O [cytosol] + L-isoleucine [extracellular space] → ADP [cytosol] + H+ [cytosol] + L-isoleucine [cytosol] + phosphate [cytosol]. L-isoleucine transport via ABC system, encoded by 760770.3.668_22.peg or 760770.3.670_23.peg or 760770.3.671_26.peg or 760770.3.672_25.peg or 760770.3.673_24.peg.
- L-isoleucine [extracellular space] ⇌ L-isoleucine [cytosol]. Transport of L-Isoleucine  via Diffusion, encoded by 760770.3.138_29.peg.
- H+ [extracellular space] + L-isoleucine [extracellular space] → H+ [cytosol] + L-isoleucine [cytosol]. L isoleucine transport in via proton symport, encoded by CN23_RS05865.
- L-isoleucine [extracellular space] + Sodium [extracellular space] → L-isoleucine [cytosol] + Sodium [cytosol]. Transport of L-Isoleucine  via Sodium Symport, encoded by 760770.3.555_27.peg.
- ATP [cytosol] + H2O [cytosol] + Chicory inulin [extracellular space] → ADP [cytosol] + H+ [cytosol] + Chicory inulin [cytosol] + phosphate [cytosol]. Inulin import through ABC transport system, no gene assigned.
- Lactose [extracellular space] + Phosphoenolpyruvate [cytosol] → Lactose 6-phosphate [cytosol] + Pyruvate [cytosol]. Lactose transport via PEP:Pyr PTS (EC 2.8.3.1), encoded by (CN23_RS08450 or CN23_RS05245 or CN23_RS0102570) or CN23_RS08455 or (CN23_RS08450 or CN23_RS05245 or CN23_RS0102570).
- ATP [cytosol] + H2O [cytosol] + L-leucine [extracellular space] → ADP [cytosol] + H+ [cytosol] + L-leucine [cytosol] + phosphate [cytosol]. L-leucine transport via ABC system, encoded by 760770.3.668_22.peg or 760770.3.670_23.peg or 760770.3.671_26.peg or 760770.3.672_25.peg or 760770.3.673_24.peg.
- H+ [extracellular space] + L-leucine [extracellular space] ⇌ H+ [cytosol] + L-leucine [cytosol]. L-leucine reversible transport via proton symport, encoded by CN23_RS05865.
- L-leucine [extracellular space] + Sodium [extracellular space] → L-leucine [cytosol] + Sodium [cytosol]. Transport of L-Leucine via Sodium Symport, encoded by 760770.3.555_27.peg.
- H+ [extracellular space] + L-lysine [extracellular space] ⇌ H+ [cytosol] + L-lysine [cytosol]. L-lysine reversible transport via proton symport, encoded by 760770.3.412_23.peg.
- H+ [extracellular space] + L-lactate [extracellular space] ⇌ H+ [cytosol] + L-lactate [cytosol]. L-Lactate Reversible Transport via Proton Symport, no gene assigned.
- ATP [cytosol] + H2O [cytosol] + Maltohexaose [extracellular space] → ADP [cytosol] + H+ [cytosol] + Maltohexaose [cytosol] + phosphate [cytosol]. maltohexaose transport via ABC system, encoded by CN23_RS13340 or CN23_RS13345 or CN23_RS13335.
- ATP [cytosol] + H2O [cytosol] + maltotriose [extracellular space] → ADP [cytosol] + H+ [cytosol] + maltotriose [cytosol] + phosphate [cytosol]. Maltotriose transport via ABC system (EC 3.6.3), encoded by unknown gene and CN23_RS13335 and CN23_RS13340 and CN23_RS13345.
- ATP [cytosol] + H2O [cytosol] + Maltose [extracellular space] → ADP [cytosol] + H+ [cytosol] + Maltose [cytosol] + phosphate [cytosol]. maltose transport via ABC system (EC 3.6.3.19), encoded by ((CN23_RS11990 or CN23_RS11480) and (CN23_RS03660 or CN23_RS11995) and CN23_RS12000) or CN23_RS10430 or (CN23_RS13345 and CN23_RS13340 and CN23_RS13335).
- Maltose [extracellular space] + Phosphoenolpyruvate [cytosol] → Maltose 6-phosphate [cytosol] + Pyruvate [cytosol]. maltose transport via PEP:Pyr PTS, encoded by CN23_RS06460 and CN23_RS08410 and unknown gene and CN23_RS06460.
- D-Mannose [extracellular space] + Phosphoenolpyruvate [cytosol] → D-Mannose 6-phosphate [cytosol] + Pyruvate [cytosol]. D-mannose transport via PEP:Pyr PTS, encoded by (CN23_RS13620 or CN23_RS04490) or (unknown gene and CN23_RS08410 and CN23_RS04500 and CN23_RS04500 and (CN23_RS04495 or CN23_RS13625)).
- ATP [cytosol] + H2O [cytosol] + L-methionyl-L-alanine [extracellular space] → ADP [cytosol] + H+ [cytosol] + L-methionyl-L-alanine [cytosol] + phosphate [cytosol]. L-methionyl-L-alanine transport via ABC system, encoded by CN23_RS11950 or CN23_RS11960 or CN23_RS11955 or (CN23_RS10155 or CN23_RS14630 or CN23_RS11970 or CN23_RS06935 or CN23_RS04790).
- ATP [cytosol] + H2O [cytosol] + D-Methionine [extracellular space] → ADP [cytosol] + H+ [cytosol] + D-Methionine [cytosol] + phosphate [cytosol]. D-methionine transport via ABC system, encoded by unknown gene and CN23_RS03935 and CN23_RS03920.
- ATP [cytosol] + H2O [cytosol] + L-Methionine Sulfoxide [extracellular space] → ADP [cytosol] + H+ [cytosol] + L-Methionine Sulfoxide [cytosol] + phosphate [cytosol]. L-methionine S-oxide transport via ABC system, encoded by CN23_RS03920 and CN23_RS03935 and unknown gene.
- ATP [cytosol] + H2O [cytosol] + L-methionine-R-sulfoxide [extracellular space] → ADP [cytosol] + H+ [cytosol] + L-methionine-R-sulfoxide [cytosol] + phosphate [cytosol]. L-methionine R-oxide transport via ABC system, encoded by CN23_RS03920 and CN23_RS03935 and unknown gene.
- ATP [cytosol] + H2O [cytosol] + L-methionine [extracellular space] → ADP [cytosol] + H+ [cytosol] + L-methionine [cytosol] + phosphate [cytosol]. L-methionine transport via ABC system, encoded by 760770.3.141_25.peg or 760770.3.144_24.peg or 760770.3.1823_23.peg or 760770.3.1897_23.peg or 760770.3.430_26.peg or 760770.3.432_27.peg or 760770.3.433_28.peg or 760770.3.611_23.peg or 760770.3.706_23.peg.
- Menaquinone 7 [extracellular space] → Menaquinone 7 [cytosol]. Menaquinone secretion (menaquinone 7), no gene assigned.
- D-Mannitol [extracellular space] + Phosphoenolpyruvate [cytosol] → D-Mannitol 1-phosphate [cytosol] + Pyruvate [cytosol]. mannitol transport via PEP:Pyr PTS, encoded by unknown gene and CN23_RS04925 and CN23_RS08410 and CN23_RS04935 and CN23_RS04925.
- ATP [cytosol] + H2O [cytosol] + Mn2+ [extracellular space] → ADP [cytosol] + H+ [cytosol] + Mn2+ [cytosol] + phosphate [cytosol]. manganese transport via ABC system (EC 3.6.3.35), encoded by CN23_RS10710 and unknown gene and CN23_RS10700 and CN23_RS10705.
- ATP [cytosol] + H2O [cytosol] + Nicotinate [extracellular space] → ADP [cytosol] + H+ [cytosol] + Nicotinate [cytosol] + phosphate [cytosol]. Nicotinic acid transport in via ABC transporter, encoded by 760770.3.1131.peg.
- H+ [extracellular space] + Sodium [cytosol] ⇌ H+ [cytosol] + Sodium [extracellular space]. Sodium Proton Antiporter (H:Na Is 1:1), encoded by CN23_RS05970 or (CN23_RS05970 and unknown gene).
- H+ [cytosol] + Nicotinamide [cytosol] ⇌ H+ [extracellular space] + Nicotinamide [extracellular space]. Nicotinamide transport by proton symport reversible, no gene assigned.
- Ammonium [extracellular space] ⇌ Ammonium [cytosol]. Transport of Ammonium ion (EC 3.2.1.18), no gene assigned.
- NMN [extracellular space] → NMN [cytosol]. NMN permease, encoded by 760770.3.1794_8.peg.
- O2 [extracellular space] → O2 [cytosol]. O2 transport in via diffusion, no gene assigned.
- ATP [cytosol] + H2O [cytosol] + Lead [cytosol] → ADP [cytosol] + H+ [cytosol] + Lead [extracellular space] + phosphate [cytosol]. Lead (Pb+2) ABC transporter, encoded by CN23_RS13300 or CN23_RS06275.
- ATP [cytosol] + H2O [cytosol] + phosphate [extracellular space] → ADP [cytosol] + H+ [cytosol] + 2 phosphate [cytosol]. phosphate transport via ABC system (EC 3.6.3.27), encoded by (CN23_RS09565 or CN23_RS13220) and (CN23_RS13230 or CN23_RS09555) and (CN23_RS09545 or CN23_RS09550 or CN23_RS13235) and (CN23_RS13225 or CN23_RS09560).
- 3 Sodium [extracellular space] + phosphate [extracellular space] → 3 Sodium [cytosol] + phosphate [cytosol]. PIt7ir, encoded by CN23_RS05325.
- ATP [cytosol] + H2O [cytosol] + (R)-Pantothenate [extracellular space] → ADP [cytosol] + H+ [cytosol] + phosphate [cytosol] + (R)-Pantothenate [cytosol]. Pantothenate transport via ECF transporter, no gene assigned.
- ATP [cytosol] + H2O [cytosol] + L-proline [extracellular space] → ADP [cytosol] + H+ [cytosol] + phosphate [cytosol] + L-proline [cytosol]. L-proline transport via ABC system, encoded by CN23_RS11815 or CN23_RS11810.
- ATP [cytosol] + H2O [cytosol] + Putrescine [extracellular space] → ADP [cytosol] + H+ [cytosol] + phosphate [cytosol] + Putrescine [cytosol]. Putrescine-ABC transport (EC 3.6.3.31), encoded by unknown gene and CN23_RS09500 and unknown gene and CN23_RS09495 and unknown gene and CN23_RS09505 and CN23_RS09510.
- ATP [cytosol] + H2O [cytosol] + Pyridoxine [extracellular space] → ADP [cytosol] + H+ [cytosol] + phosphate [cytosol] + Pyridoxine [cytosol]. Pyridoxine transport via ECF transporter, encoded by 760770.3.1512_18.peg.
- ATP [cytosol] + H2O [cytosol] + Raffinose [extracellular space] → ADP [cytosol] + H+ [cytosol] + phosphate [cytosol] + Raffinose [cytosol]. raffinose transport via ABC system (import), no gene assigned.
- H+ [extracellular space] + Riboflavin [extracellular space] ⇌ H+ [cytosol] + Riboflavin [cytosol]. riboflavin transport in via proton symport reversible, encoded by CN23_RS05290.
- ATP [cytosol] + H2O [cytosol] + Riboflavin [extracellular space] → ADP [cytosol] + H+ [cytosol] + phosphate [cytosol] + Riboflavin [cytosol]. Riboflavin Transport (ATP Dependent), encoded by 760770.3.435.peg.
- Phosphoenolpyruvate [cytosol] + Salicin [extracellular space] → Pyruvate [cytosol] + Salicin 6-phosphate [cytosol]. salicin transport via PEP:Pyr PTS, encoded by CN23_RS05650 and CN23_RS05650 and CN23_RS05650 and CN23_RS08410 and unknown gene.
- Phosphoenolpyruvate [cytosol] + D-glucitol [extracellular space] → Pyruvate [cytosol] + D-Sorbitol 6-phosphate [cytosol]. D sorbitol transport via PEPPyr PTS, encoded by unknown genes and CN23_RS08410 and unknown genes.
- H+ [extracellular space] + sulfate [extracellular space] ⇌ H+ [cytosol] + sulfate [cytosol]. sulfate transport in via proton symport, no gene assigned.
- ATP [cytosol] + H2O [cytosol] + Spermidine [extracellular space] → ADP [cytosol] + H+ [cytosol] + phosphate [cytosol] + Spermidine [cytosol]. spermidine transport via ABC system (EC 3.6.3.31), encoded by CN23_RS09500 and unknown genes and CN23_RS09510 and unknown gene and CN23_RS09495 and CN23_RS09505.
- Succinate [cytosol] ⇌ Succinate [extracellular space]. Succinate transport via diffusion, no gene assigned.
- Phosphoenolpyruvate [cytosol] + Sucrose [extracellular space] → Pyruvate [cytosol] + Sucrose 6-phosphate [cytosol]. sucrose transport via PEP:Pyr PTS (EC 2.7.1.69), encoded by CN23_RS11060 and CN23_RS11060 and CN23_RS08410 and unknown gene.
- ATP [cytosol] + H2O [cytosol] + Thiamin [extracellular space] → ADP [cytosol] + H+ [cytosol] + phosphate [cytosol] + Thiamin [cytosol]. thiamine transport via ABC system, encoded by 760770.3.2149_25.peg or 760770.3.2150_43.peg or 760770.3.2151_44.peg.
- H+ [extracellular space] + L-threonine [extracellular space] ⇌ H+ [cytosol] + L-threonine [cytosol]. L-threonine reversible transport via proton symport, no gene assigned.
- H+ [extracellular space] + Trimethylamine N-oxide [extracellular space] ⇌ H+ [cytosol] + Trimethylamine N-oxide [cytosol]. Trimethylamine N-oxide transport via proton symport, reversible, no gene assigned.
- H+ [extracellular space] + trimethylamine [extracellular space] ⇌ H+ [cytosol] + trimethylamine [cytosol]. Trimethylamine transport via proton symport, reversible, no gene assigned.
- Phosphoenolpyruvate [cytosol] + Trehalose [extracellular space] → Pyruvate [cytosol] + alpha,alpha-Trehalose 6-phosphate [cytosol]. trehalose transport via PEP:Pyr PTS (EC 2.7.1.69), encoded by unknown gene and CN23_RS08410 and CN23_RS11925 and CN23_RS11925.
- H+ [extracellular space] + uracil [extracellular space] → H+ [cytosol] + uracil [cytosol]. uracil transport in via proton symport, encoded by CN23_RS08915.
- ATP [cytosol] + H2O [cytosol] + L-valine [extracellular space] → ADP [cytosol] + H+ [cytosol] + phosphate [cytosol] + L-valine [cytosol]. L-valine transport via ABC system, encoded by 760770.3.668_22.peg or 760770.3.670_23.peg or 760770.3.671_26.peg or 760770.3.672_25.peg or 760770.3.673_24.peg.
- L-valine [extracellular space] ⇌ L-valine [cytosol]. L-Valine Transport via Diffusion (Extracellular to Cytosol), encoded by 760770.3.138_29.peg.
- H+ [extracellular space] + L-valine [extracellular space] → H+ [cytosol] + L-valine [cytosol]. L valine transport in via proton symport, encoded by CN23_RS05865.
- Sodium [extracellular space] + L-valine [extracellular space] → Sodium [cytosol] + L-valine [cytosol]. L-Valine Transport in via Sodium Symport, encoded by 760770.3.555_27.peg.
- H+ [extracellular space] + Xanthine [extracellular space] → H+ [cytosol] + Xanthine [cytosol]. xanthine transport in via proton symport, encoded by 760770.3.1783.peg.
- ATP [cytosol] + H2O [cytosol] + aldehydo-D-xylose [extracellular space] → ADP [cytosol] + H+ [cytosol] + phosphate [cytosol] + aldehydo-D-xylose [cytosol]. D-xylose transport via ABC system, no gene assigned.
- formaldehyde [extracellular space] ⇌ formaldehyde [cytosol]. Free Diffusion, no gene assigned.
- Chloride [extracellular space] ⇌ Chloride [cytosol]. Major Facilitator(MFS) TCDB:2.A.1.14.6, no gene assigned.
- 7-Aminoclonazepam [extracellular space] ⇌ 7-Aminoclonazepam [cytosol]. 7-Aminoclonazepam transport, reversible, hypothetical reaction, no gene assigned.
- 7-Amino Nitrozepam [extracellular space] ⇌ 7-Amino Nitrozepam [cytosol]. 7-Amino Nitrozepam transport, reversible, hypothetical reaction, no gene assigned.
- Chloramphenicol [extracellular space] ⇌ Chloramphenicol [cytosol]. Chloramphenicol transport, reversible, hypothetical reaction, no gene assigned.
- Clonazepam [extracellular space] ⇌ Clonazepam [cytosol]. Clonazepam transport, reversible, hypothetical reaction, no gene assigned.
- Nitrosochloramphenicol [extracellular space] ⇌ Nitrosochloramphenicol [cytosol]. Nitrosochloramphenicol transport, reversible, hypothetical reaction, no gene assigned.
- Nitrazepam, Benzalin, Neozepam [extracellular space] ⇌ Nitrazepam, Benzalin, Neozepam [cytosol]. Nitrazepam transport, reversible, hypothetical reaction, no gene assigned.
- ATP [cytosol] + Cu2+ [extracellular space] + H2O [cytosol] → ADP [cytosol] + Cu2+ [cytosol] + H+ [cytosol] + phosphate [cytosol]. Copper transport via ABC system (EC 3.6.3.4), encoded by CN23_RS13300 or CN23_RS06275.
- ATP [cytosol] + Cu2+ [cytosol] + H2O [cytosol] → ADP [cytosol] + Cu2+ [extracellular space] + H+ [cytosol] + phosphate [cytosol]. Copper export via ATPase (EC 3.6.3, 3.6.3.4), encoded by CN23_RS06275 or CN23_RS13300.
- ATP [cytosol] + H2O [cytosol] + magnesium [extracellular space] → ADP [cytosol] + H+ [cytosol] + magnesium [cytosol] + phosphate [cytosol]. magnesium transport via ABC system (EC 3.6.3.2), no gene assigned.
- magnesium [cytosol] ⇌ magnesium [extracellular space]. magnesium transport in/out via permease (no H+), encoded by CN23_RS04035 or CN23_RS11225.